Exchange/demand reaction in Blautia torques ERR1204060
Subsystem of AGORA2 Blautia torques ERR1204060, a genome-scale metabolic model of Blautia torques ERR1204060, version 2.01. It holds 144 reactions and 117 genes.

1. Demand for ATP, Cytosolic (DM_atp_c_)
   ATP + H2O -> ADP + H+ + phosphate  (cytosol)

2. DNA replication (dreplication)
   -> DNA replication  (cytosol)
   Genes: (ERR1204060.contigs.RAST.CDS.1690 or ERR1204060.contigs.RAST.CDS.2819) and (ERR1204060.contigs.RAST.CDS.649 or ERR1204060.contigs.RAST.CDS.264) and (ERR1204060.contigs.RAST.CDS.589 or ERR1204060.contigs.RAST.CDS.2558 or ERR1204060.contigs.RAST.CDS.2682) and unknown gene and ERR1204060.contigs.RAST.CDS.1685 and ERR1204060.contigs.RAST.CDS.2675 and ERR1204060.contigs.RAST.CDS.484 and ERR1204060.contigs.RAST.CDS.700 and ERR1204060.contigs.RAST.CDS.71 and unknown gene and ERR1204060.contigs.RAST.CDS.2640 and ERR1204060.contigs.RAST.CDS.2122 and unknown gene and ERR1204060.contigs.RAST.CDS.312 and ERR1204060.contigs.RAST.CDS.1684 and ERR1204060.contigs.RAST.CDS.2729 and (ERR1204060.contigs.RAST.CDS.2298 or ERR1204060.contigs.RAST.CDS.591 or ERR1204060.contigs.RAST.CDS.1103) and (ERR1204060.contigs.RAST.CDS.2820 or ERR1204060.contigs.RAST.CDS.1688) and (ERR1204060.contigs.RAST.CDS.708 or ERR1204060.contigs.RAST.CDS.2391 or ERR1204060.contigs.RAST.CDS.1500 or ERR1204060.contigs.RAST.CDS.2315 or ERR1204060.contigs.RAST.CDS.2074 or ERR1204060.contigs.RAST.CDS.1237 or ERR1204060.contigs.RAST.CDS.1878) and ERR1204060.contigs.RAST.CDS.2062 and unknown gene and (ERR1204060.contigs.RAST.CDS.1888 or ERR1204060.contigs.RAST.CDS.1469 or ERR1204060.contigs.RAST.CDS.515 or ERR1204060.contigs.RAST.CDS.1579) and ERR1204060.contigs.RAST.CDS.701

3. Protein biosynthesis (pbiosynthesis)
   -> Protein biosynthesis  (cytosol)
   Genes: ERR1204060.contigs.RAST.CDS.1316 and unknown gene and ERR1204060.contigs.RAST.CDS.1343 and ERR1204060.contigs.RAST.CDS.147 and ERR1204060.contigs.RAST.CDS.1344 and ERR1204060.contigs.RAST.CDS.1327 and ERR1204060.contigs.RAST.CDS.960 and ERR1204060.contigs.RAST.CDS.2296 and unknown gene and ERR1204060.contigs.RAST.CDS.1335 and ERR1204060.contigs.RAST.CDS.2723 and ERR1204060.contigs.RAST.CDS.2054 and ERR1204060.contigs.RAST.CDS.2504 and ERR1204060.contigs.RAST.CDS.1341 and ERR1204060.contigs.RAST.CDS.1337 and ERR1204060.contigs.RAST.CDS.1342 and ERR1204060.contigs.RAST.CDS.1332 and ERR1204060.contigs.RAST.CDS.1353 and ERR1204060.contigs.RAST.CDS.2735 and ERR1204060.contigs.RAST.CDS.2824 and ERR1204060.contigs.RAST.CDS.1331 and ERR1204060.contigs.RAST.CDS.2764 and ERR1204060.contigs.RAST.CDS.650 and unknown gene and ERR1204060.contigs.RAST.CDS.335 and ERR1204060.contigs.RAST.CDS.523 and ERR1204060.contigs.RAST.CDS.955 and ERR1204060.contigs.RAST.CDS.2162 and ERR1204060.contigs.RAST.CDS.1338 and ERR1204060.contigs.RAST.CDS.1102 and ERR1204060.contigs.RAST.CDS.1340 and ERR1204060.contigs.RAST.CDS.1314 and ERR1204060.contigs.RAST.CDS.738 and ERR1204060.contigs.RAST.CDS.146 and ERR1204060.contigs.RAST.CDS.2808 and ERR1204060.contigs.RAST.CDS.1510 and ERR1204060.contigs.RAST.CDS.1329 and ERR1204060.contigs.RAST.CDS.1324 and ERR1204060.contigs.RAST.CDS.1336 and ERR1204060.contigs.RAST.CDS.761 and ERR1204060.contigs.RAST.CDS.43 and ERR1204060.contigs.RAST.CDS.662 and ERR1204060.contigs.RAST.CDS.1366 and ERR1204060.contigs.RAST.CDS.1330 and ERR1204060.contigs.RAST.CDS.1509 and ERR1204060.contigs.RAST.CDS.1317 and ERR1204060.contigs.RAST.CDS.737 and ERR1204060.contigs.RAST.CDS.798 and ERR1204060.contigs.RAST.CDS.1670 and ERR1204060.contigs.RAST.CDS.1682 and ERR1204060.contigs.RAST.CDS.489 and ERR1204060.contigs.RAST.CDS.2050 and ERR1204060.contigs.RAST.CDS.226 and ERR1204060.contigs.RAST.CDS.1319 and ERR1204060.contigs.RAST.CDS.1325 and ERR1204060.contigs.RAST.CDS.1318 and ERR1204060.contigs.RAST.CDS.1339 and ERR1204060.contigs.RAST.CDS.336 and ERR1204060.contigs.RAST.CDS.2319 and ERR1204060.contigs.RAST.CDS.2570 and ERR1204060.contigs.RAST.CDS.1637 and ERR1204060.contigs.RAST.CDS.1995 and ERR1204060.contigs.RAST.CDS.648 and ERR1204060.contigs.RAST.CDS.1326 and ERR1204060.contigs.RAST.CDS.1333 and unknown gene and ERR1204060.contigs.RAST.CDS.2766 and unknown gene and ERR1204060.contigs.RAST.CDS.1328 and unknown gene and ERR1204060.contigs.RAST.CDS.2046 and ERR1204060.contigs.RAST.CDS.42 and ERR1204060.contigs.RAST.CDS.629 and ERR1204060.contigs.RAST.CDS.1367 and ERR1204060.contigs.RAST.CDS.913 and ERR1204060.contigs.RAST.CDS.2163 and ERR1204060.contigs.RAST.CDS.1334

4. RNA transcription (rtranscription)
   -> RNA transcription  (cytosol)
   Genes: ERR1204060.contigs.RAST.CDS.2726 and ERR1204060.contigs.RAST.CDS.957 and ERR1204060.contigs.RAST.CDS.485 and ERR1204060.contigs.RAST.CDS.1681 and unknown gene and ERR1204060.contigs.RAST.CDS.1506 and (ERR1204060.contigs.RAST.CDS.810 or ERR1204060.contigs.RAST.CDS.514) and ERR1204060.contigs.RAST.CDS.1315 and ERR1204060.contigs.RAST.CDS.1507 and unknown gene and ERR1204060.contigs.RAST.CDS.2325 and unknown gene and ERR1204060.contigs.RAST.CDS.2816

Boundary reactions, cytosol, leaves the system: 2-(Hydroxymethyl)phenol; 4-Hydroxy-benzyl alcohol; 5-deoxyribose; 5-Methylthio-D-ribose; Hydroquinone.

Boundary reactions, cytosol, both ways: 4,5-dihydroxy-2,3-pentanedione; Produced biomass; Peptidoglycan polymer (n-1 subunits).

Boundary reactions, extracellular space, both ways: meso-2,6-Diaminoheptanedioate; 4-Aminobenzoate; protein-linked serine or threonine residue (O-glycosylation site); T antigen (core 1); Tn antigen; Acetate; Acetaldehyde; N-acetyl-D-galactosamine; N-acetyl-D-glucosamine; N-acetylneuraminate; Adenine; Adenosylcobalamin; L-alanine; L-alanyl-L-aspartate; L-alanyl-L-glutamine; L-alanyl-L-glutamate; L-alanylglycine; L-alanyl-L-histidine; L-alanyl-L-leucine; L-alanyl-L-threonine; L-arabinose; Arbutin; L-arginine; L-asparagine; L-aspartate; Biotin; calcium(2+); Cadmium; L-cysteinylglycine; Chloride; Carbon dioxide; Co2+; Core 2; Core 3; Core 4; Core 5; Core 6; Core 7; Core 8; chromate; Cu2+; L-cysteine; 2-deoxy-D-ribose; disialyl-T antigen; Ethanol; F1alpha; Fe2+; Fe3+; Folate; Formate; D-Fructose; Fumarate; D-Galactose; galactitol; D-Glucosamine; D-glucose; L-glutamine; L-glutamate; Glycine; Glycyl-L-asparagine; Glycyl-L-aspartate; glycine betaine; Glycerol; Gly-Cys; Glycyl-L-glutamine; Glycyl-L-glutamate; Glycylleucine; Glycyl-L-methionine; Glycylphenylalanine; Glycylproline; Glycyl-L-tyrosine; GlcNAc-alpha-1,4-Core 1; GlcNAc-alpha-1,4-Core 2; Guanine; proton; Hydrogen; Water; Hg2+; L-histidine; L-isoleucine; potassium; D-lactate; L-lactate; Lactose; L-leucine; L-lysine; Maltose; Maltohexaose; maltotriose; D-Mannose; mannotriose (beta-1,4); L-methionine; L-methionyl-L-alanine; magnesium; Mn2+; D-Mannitol; Menaquinone 7; Menaquinone 8; Sodium; Nicotinate; Ammonium; O2; Lead; L-phenylalanine; Protoheme; hydrogenphosphate; (R)-Pantothenate; L-proline; Putrescine; Pyridoxamine; Pyridoxine; D-ribose; Riboflavin; sialyl-T antigen; sialyl-Tn antigen; Salicin; D-glucitol; L-serine; sulfate; Spermidine; Succinate; Sucrose; Thiamin; L-threonine; Trehalose; L-tryptophan; L-tyrosine; uracil; L-valine; Xanthine; aldehydo-D-xylose; Zinc.